One subsystem of Lactobacillus aviarius strain UMNLAv9 (Tjmoutinho/Lactobacillus), a genome-scale metabolic model of Ligilactobacillus aviarius: 5 reactions and 6 genes.
The model file names no subsystems; reactions are grouped by the subsystem or pathway that their identifiers have in BiGG, VMH, KEGG or MetaCyc, so a group may be only a fragment of its pathway.

- Pyruvate + Malonyl-CoA <-> Acetyl-CoA + Oxaloacetate in the cytosol. Malonyl-CoA:pyruvate carboxytransferase (EC 2.1.3.1), encoded by 1606__SBML_DOT3SBML_DOT__peg_._745.
- Pyruvate + D-methylmalonyl-CoA <-> Oxaloacetate + Propionyl-CoA in the cytosol. (S)-2-Methyl-3-oxopropanoyl-CoA:pyruvate carboxyltransferase (EC 2.1.3.1), encoded by 1606__SBML_DOT3SBML_DOT__peg_._745.
- Phosphate + Propionyl-CoA <-> CoA + Propionyl phosphate in the cytosol. propanoyl-CoA:phosphate propanoyltransferase (EC 2.3.1.-, 2.3.1.222, 2.3.1.8), encoded by 1606__SBML_DOT3SBML_DOT__peg_._1086.
- ATP + Propionate <-> ADP + Propionyl phosphate in the cytosol. ATP:propanoate phosphotransferase (EC 2.7.2.1, 2.7.2.15), encoded by 1606__SBML_DOT3SBML_DOT__peg_._1266 or 1606__SBML_DOT3SBML_DOT__peg_._1456 or 1606__SBML_DOT3SBML_DOT__peg_._472.
- NAD + 2-Hydroxybutyrate <-> NADH + H+ + 2-Oxobutyrate in the cytosol. 2-Hydroxybutyrate:NAD+ oxidoreductase (EC 1.1.1.27), encoded by 1606__SBML_DOT3SBML_DOT__peg_._145.

Subsystem: Propanoate metabolism